Lactobacillus acetotolerans strain UBA5231 (Tjmoutinho/Lactobacillus): Glyoxylate and dicarboxylate metabolism
Organism: Lactobacillus acetotolerans
3 reactions and 2 genes.
The model file names no subsystems; reactions are grouped by the subsystem or pathway that their identifiers have in BiGG, VMH, KEGG or MetaCyc, so a group may be only a fragment of its pathway.

- NADP + Glycolate <-> NADPH + Glyoxalate + H+ in the cytosol. Glycolate:NADP+ oxidoreductase (EC 1.1.1.26, 1.1.1.79), encoded by 1600_._21_._peg_._259 and 1600_._21_._peg_._259.
- NAD + Glycolate <-> NADH + Glyoxalate + H+ in the cytosol. Glycolate:NAD+ oxidoreductase (EC 1.1.1.26, 1.1.1.29, 1.1.99.14), encoded by (1600_._21_._peg_._259 and 1600_._21_._peg_._259) or 1600_._21_._peg_._259.
- H+ + Hydroxypyruvate <-> CO2 + Glycolaldehyde in the cytosol. hydroxypyruvate carboxy-lyase (glycolaldehyde-forming) (EC 4.1.1.40), encoded by 1600_._21_._peg_._304.